Ubiquinone and other terpenoid-quinone biosynthesis in an organism or community that the file does not name
Subsystem of sergej_iAOP358 (behzadk/ParaGEM), a genome-scale metabolic model of an organism or community that the file does not name. It holds 4 reactions.
The model file names no subsystems; reactions are grouped by the subsystem or pathway that their identifiers have in BiGG, VMH, KEGG or MetaCyc, so a group may be only a fragment of its pathway.

1. O-succinylbenzoate-CoA synthase, EC 4.2.1.113
   SHCHC → H2O + Succinylbenzoate  (cytosol)

2. O-Succinylbenzoate:CoA ligase (AMP-forming), EC 6.2.1.26
   ATP + CoA + H+ + Succinylbenzoate → PPi + AMP + Succinylbenzoyl-CoA  (cytosol)

3. Chorismate hydroxymutase, EC 5.4.4.2, 5.4.99.6
   Chorismate ⇌ Isochorismate  (cytosol)

4. 4-hydroxyphenyllactate:NAD+ oxidoreductase, EC 1.1.1.222, 1.1.1.237
   NAD + HPL ⇌ NADH + H+ + p-hydroxyphenylpyruvate  (cytosol)